# Cardiolipin Biosynthesis CL(20:5(5Z,8Z,11Z,14Z,17Z)/20:2(11Z,14Z)/20:2(11Z,14Z)/16:1(9Z)) (SMP0330232)

Organism: Mus musculus
Category: Metabolite Pathway / Metabolic

## Summary
Cardiolipin (CL) is an important component of the inner mitochondrial membrane where it constitutes about 20% of the total lipid composition. It is essential for the optimal function of numerous enzymes that are involved in mitochondrial energy metabolism (Wikipedia). Cardiolipin biosynthesis occurs mainly in the mitochondria, but there also exists an alternative synthesis route for CDP-diacylglycerol that takes place in the endoplasmic reticulum. This second route may supplement this pathway. All membrane-localized enzymes are coloured dark green in the image. First, dihydroxyacetone phosphate (or glycerone phosphate) from glycolysis is used by the cytosolic enzyme glycerol-3-phosphate dehydrogenase [NAD(+)] to synthesize sn-glycerol 3-phosphate. Second, the mitochondrial outer membrane enzyme glycerol-3-phosphate acyltransferase esterifies an acyl-group to the sn-1 position of sn-glycerol 3-phosphate to form 1-acyl-sn-glycerol 3-phosphate (lysophosphatidic acid or LPA). Third, the enzyme 1-acyl-sn-glycerol-3-phosphate acyltransferase converts LPA into phosphatidic acid (PA or 1,2-diacyl-sn-glycerol 3-phosphate) by esterifying an acyl-group to the sn-2 position of the glycerol backbone. PA is then transferred to the inner mitochondrial membrane to continue cardiolipin synthesis. Fourth, magnesium-dependent phosphatidate cytidylyltransferase catalyzes the conversion of PA into CDP-diacylglycerol. Fifth, CDP-diacylglycerol--glycerol-3-phosphate 3-phosphatidyltransferase synthesizes phosphatidylglycerophosphate (PGP). Sixth, phosphatidylglycerophosphatase and protein-tyrosine phosphatase dephosphorylates PGP to form phosphatidylglycerol (PG). Last, cardiolipin synthase catalyzes the synthesis of cardiolipin by transferring a phosphatidyl group from a second CDP-diacylglycerol to PG. It requires a divalent metal cation cofactor.

## References
PMID 3027100, PMID 3755721, PMID 3015943, PMID 1721057, PMID 16682971, PMID 16141072